C_beijerinckii_791 (DriesClose/Validation-PaRMMoSaHN): L-valine biosynthesis
Organism: an organism or community that the file does not name
21 reactions and 9 genes.

1. L-Leucine:2-oxoglutarate aminotransferase (rxn00806_c0), EC 2.6.1.42
   2-Oxoglutarate + L-Leucine <=> L-Glutamate + 4MOP  (cytosol)
   Genes: HFBJIN_05660

2. L-Valine:2-oxoglutarate aminotransferase (rxn00903_c0), EC 2.6.1.42
   2-Oxoglutarate + L-Valine <=> L-Glutamate + 3-Methyl-2-oxobutanoate  (cytosol)
   Genes: HFBJIN_05660

3. L-Isoleucine:2-oxoglutarate aminotransferase (rxn01575_c0), EC 2.6.1.42
   2-Oxoglutarate + L-Isoleucine <=> L-Glutamate + 3MOP  (cytosol)
   Genes: HFBJIN_05660

4. (R)-2,3-Dihydroxy-3-methylbutanoate:NADP+ oxidoreductase (isomerizing) (rxn15466_c0), EC 1.1.1.86, 1.1.1.89
   NADP + (2R)-2,3-dihydroxy-3-methylbutanoate <=> H+ + NADPH + (2S)-2-hydroxy-2-methyl-3-oxobutanoate  (cytosol)
   Genes: HFBJIN_01285

5. (S)-2-Acetolactate pyruvate-lyase (carboxylating) (rxn15491_c0), EC 2.2.1.6, 4.1.3.18
   TPP + (2S)-2-hydroxy-2-methyl-3-oxobutanoate <=> Pyruvate + 2-Hydroxyethyl-ThPP  (cytosol)
   Genes: HFBJIN_01255 and (HFBJIN_01280 or HFBJIN_13655 or HFBJIN_14085 or HFBJIN_14845)

6. pyruvate:pyruvate acetaldehydetransferase (decarboxylating) (rxn00003_c0), EC 2.2.1.6, 4.1.3.18
   H+ + 2 Pyruvate => CO2 + ALCTT  (cytosol)
   Genes: HFBJIN_01255 and (HFBJIN_01280 or HFBJIN_13655 or HFBJIN_14085 or HFBJIN_14845)

7. 2-Acetolactate pyruvate-lyase (carboxylating) (rxn02185_c0), EC 2.2.1.6, 4.1.3.18
   ALCTT + TPP <=> Pyruvate + 2-Hydroxyethyl-ThPP  (cytosol)
   Genes: HFBJIN_01255 and (HFBJIN_01280 or HFBJIN_13655 or HFBJIN_14085 or HFBJIN_14845)

8. pyruvate:thiamin diphosphate acetaldehydetransferase (decarboxylating) (rxn00011_c0), EC 2.2.1.6, 4.1.3.18
   H+ + Pyruvate + TPP => CO2 + 2-Hydroxyethyl-ThPP  (cytosol)
   Genes: HFBJIN_01255 and (HFBJIN_01280 or HFBJIN_13655 or HFBJIN_14085 or HFBJIN_14845)

9. (S)-2-Aceto-2-hydroxybutanoate pyruvate-lyase (carboxylating) (rxn03194_c0), EC 2.2.1.6, 4.1.3.18
   2-Hydroxyethyl-ThPP + 2-Oxobutyrate <=> TPP + 2-Aceto-2-hydroxybutanoate  (cytosol)
   Genes: HFBJIN_01255 and (HFBJIN_01280 or HFBJIN_13655 or HFBJIN_14085 or HFBJIN_14845)

10. (S)-2-Aceto-2-hydroxybutanoate:NADP+ oxidoreductase (isomerizing) (rxn03436_c0), EC 1.1.1.86, 1.1.1.89
   2-Aceto-2-hydroxybutanoate <=> (R)-3-Hydroxy-3-methyl-2-oxopentanoate  (cytosol)
   Genes: HFBJIN_01285

11. (R)-2,3-Dihydroxy-3-methylpentanoate:NADP+ oxidoreductase (isomerizing) (rxn03435_c0), EC 1.1.1.86, 1.1.1.89
   NADP + 2,3-Dihydroxy-3-methylvalerate <=> H+ + NADPH + (R)-3-Hydroxy-3-methyl-2-oxopentanoate  (cytosol)
   Genes: HFBJIN_01285

12. ketol-acid reductoisomerase (2-Acetolactate) (rxn08764_c0), EC 1.1.1.86, 1.1.1.89
   H+ + NADPH + 2-Aceto-2-hydroxybutanoate <=> NADP + 2,3-Dihydroxy-3-methylvalerate  (cytosol)
   Genes: HFBJIN_01285

13. (R)-2,3-Dihydroxy-3-methylpentanoate hydro-lyase (rxn03437_c0), EC 4.2.1.9
   2,3-Dihydroxy-3-methylvalerate => H2O + 3MOP  (cytosol)
   Genes: HFBJIN_08160 or HFBJIN_20810

14. dihydroxy-acid dehydratase (2,3-dihydroxy-3-methylpentanoate) (rxn09889_c0), EC 4.2.1.9
   2,3-Dihydroxy-3-methylvalerate => H2O + (R)-2-Oxo-3-methylpentanoate  (cytosol)
   Genes: HFBJIN_08160 or HFBJIN_20810

15. pyruvate:2-oxobutanoate acetaldehydetransferase (decarboxylating) (rxn08043_c0), EC 2.2.1.6, 4.1.3.18
   H+ + Pyruvate + 2-Oxobutyrate => CO2 + 2-Aceto-2-hydroxybutanoate  (cytosol)
   Genes: HFBJIN_01255 and (HFBJIN_01280 or HFBJIN_13655 or HFBJIN_14085 or HFBJIN_14845)

16. pyruvate:pyruvate acetaldehydetransferase (decarboxylating) (rxn15021_c0), EC 2.2.1.6, 4.1.3.18
   H+ + 2 Pyruvate => CO2 + (2S)-2-hydroxy-2-methyl-3-oxobutanoate  (cytosol)
   Genes: HFBJIN_01255 and (HFBJIN_01280 or HFBJIN_13655 or HFBJIN_14085 or HFBJIN_14845)

17. (S)-2-Acetolactate methylmutase (rxn15511_c0), EC 1.1.1.86, 1.1.1.89
   (2S)-2-hydroxy-2-methyl-3-oxobutanoate <=> 2-Oxo-3-hydroxyisovalerate  (cytosol)
   Genes: HFBJIN_01285

18. (R)-2,3-Dihydroxy-3-methylbutanoate:NADP+ oxidoreductase (isomerizing) (rxn03068_c0), EC 1.1.1.86, 1.1.1.89
   NADP + 2,3-Dihydroxy-isovalerate <=> H+ + NADPH + 2-Oxo-3-hydroxyisovalerate  (cytosol)
   Genes: HFBJIN_01285

19. 2,3-Dihydroxy-3-methylbutanoate:NADP+ oxidoreductase (isomerizing) (rxn02186_c0), EC 1.1.1.86, 1.1.1.89
   H+ + ALCTT + NADPH => NADP + 2,3-Dihydroxy-isovalerate  (cytosol)
   Genes: HFBJIN_01285

20. 2,3-Dihydroxy-3-methylbutanoate hydro-lyase (rxn00898_c0), EC 4.2.1.9
   2,3-Dihydroxy-isovalerate => H2O + 3-Methyl-2-oxobutanoate  (cytosol)
   Genes: HFBJIN_08160 or HFBJIN_20810

21. (R)-2,3-Dihydroxy-3-methylbutanoate hydro-lyase (rxn15467_c0), EC 4.2.1.9
   (2R)-2,3-dihydroxy-3-methylbutanoate => H2O + 3-Methyl-2-oxobutanoate  (cytosol)
   Genes: HFBJIN_08160 or HFBJIN_20810

Genes: HFBJIN_01255, HFBJIN_01280, HFBJIN_13655, HFBJIN_14085, HFBJIN_14845, HFBJIN_05660, HFBJIN_08160, HFBJIN_20810, HFBJIN_01285